CoA synthesis in Parabacteroides merdae ATCC 43184
Subsystem of AGORA 1.03 Parabacteroides merdae ATCC 43184, a genome-scale metabolic model of Parabacteroides merdae ATCC 43184. It holds 10 reactions and 9 genes.

1. acyl-carrier protein synthase, EC 2.7.8.7
   apoprotein + Coenzyme A -> acyl carrier protein + proton + adenosine 3,5-bismonophosphate(4-)  (cytosol)

2. 3-methyl-2-oxobutanoate hydroxymethyltransferase, EC 2.1.2.11
   3-methyl-2-oxobutanoate + Water + 5,10-Methylenetetrahydrofolate -> 2-Dehydropantoate + 5,6,7,8-Tetrahydrofolate  (cytosol)
   Genes: 411477.4.peg.2949

3. 2 dehydropantoate 2 reductase
   2-Dehydropantoate + proton + Nicotinamide adenine dinucleotide phosphate - reduced <-> Nicotinamide adenine dinucleotide phosphate + (R)-Pantoate  (cytosol)
   Genes: 411477.4.peg.2315 or 411477.4.peg.707

4. pantothenate synthase, EC 6.3.2.1
   beta-alanine + ATP + (R)-Pantoate -> AMP + proton + (R)-Pantothenate + Diphosphate  (cytosol)
   Genes: 411477.4.peg.1286

5. Pantothenate Kinase, EC 2.7.1.33
   ATP + (R)-Pantothenate -> D-4-Phosphopantothenate + ADP + proton  (cytosol)
   Genes: 411477.4.peg.1240 or 411477.4.peg.1887

6. Phosphopantothenate-Cysteine Ligase, EC 6.3.2, 6.3.2.5
   D-4-Phosphopantothenate + ATP + L-cysteine -> N-((R)-4-Phosphopantothenoyl)-L-cysteine + AMP + proton + Diphosphate  (cytosol)
   Genes: 411477.4.peg.1955

7. Phosphopantothenoylcysteine Decarboxylase, EC 4.1.1.36
   N-((R)-4-Phosphopantothenoyl)-L-cysteine + proton -> carbon dioxide + Pantetheine 4-phosphate  (cytosol)
   Genes: 411477.4.peg.1955

8. Phosphopantetheine Adenylyltransferase (Ec 2.7.7.3)
   ATP + proton + Pantetheine 4-phosphate -> Dephospho-CoA + Diphosphate  (cytosol)
   Genes: 411477.4.peg.924

9. Dephospho Coenzyme A Kinase, EC 2.7.1.24
   ATP + Dephospho-CoA -> ADP + Coenzyme A + proton  (cytosol)
   Genes: 411477.4.peg.3205

10. (R)-4-Phosphopantothenate:L-Cysteine Ligase Ec:6.3.2.5
   D-4-Phosphopantothenate + CTP + L-cysteine -> N-((R)-4-Phosphopantothenoyl)-L-cysteine + CMP + proton + Diphosphate  (cytosol)
   Genes: 411477.4.peg.1955